One subsystem of blankName (saracardoso/Metabolic_Models), a genome-scale metabolic model of Homo sapiens: 73 reactions and 92 genes.

1. MAR01644, EC 4.2.1.107
   3alpha,7alpha,12alpha-trihydroxy-5beta-cholest-24-enoyl-CoA + H2O -> (24R,25R)3alpha,7alpha,12alpha,24-tetrahydroxy-5beta-cholestanoyl-CoA  (mitochondria)
   Genes: ACAA1 and EHHADH and HSD17B4
   Evidence: PMID 10709654

2. MAR01651, EC 1.1.1.35, 1.1.1.211
   (24R,25R)3alpha,7alpha,12alpha,24-tetrahydroxy-5beta-cholestanoyl-CoA + NAD+ <-> 3alpha,7alpha,12alpha-trihydroxy-5beta-24-oxocholestanoyl-CoA + H+ + NADH  (mitochondria)
   Genes: HSD17B10 and HADHA and HADH
   Evidence: PMID 10709654

3. MAR01920, EC 3.1.6.2
   cholesterol-sulfate + H2O -> cholesterol + H+ + sulfate  (cytosol)
   Genes: STS
   Evidence: PMID 1606923, 10049998 Closed in the default model.

4. MAR01924
   cholesterol + STAR -> cholesterol-STAR  (cytosol)
   Genes: STARD7 or STARD8 or STARD13 or STAR or STARD9 or STARD4 or STARD5 or STARD6 or STARD10
   Evidence: PMID 15897605 Closed in the default model.

5. MAR01926
   cholesterol-STAR -> cholesterol + STAR  (mitochondria)
   Evidence: PMID 16973755 Closed in the default model.

6. MAR01927, EC 1.14.13.-
   cholesterol + H+ + NADPH + O2 -> 22beta-hydroxycholesterol + H2O + NADP+  (mitochondria)
   Genes: COQ6 or CYP2E1 or CYP4V2
   Evidence: PMID 9578606, 3024157 Closed in the default model.

7. MAR01928, EC 1.14.15.16
   22beta-hydroxycholesterol + H+ + NADPH + O2 -> 20alpha,22beta dihydroxycholesterol + H2O + NADP+  (mitochondria)
   Genes: CYP11A1
   Evidence: PMID 3024157, 9578606 Closed in the default model.

8. MAR01929, EC 1.14.15.16
   20alpha,22beta dihydroxycholesterol + H+ + NADPH + O2 -> 2 H2O + isocaproic-aldehyde + NADP+ + pregnenolone  (mitochondria)
   Genes: CYP11A1
   Evidence: PMID 9578606, 3024157 Closed in the default model.

9. MAR07935, EC 1.14.15.6
   cholesterol + H+ + NADPH + 2 O2 -> 2 H2O + isocaproic-aldehyde + NADP+ + pregnenolone  (mitochondria)
   Genes: CYP11A1

10. Formation of 21-hydroxypregnenolone, EC 1.14.99.10
   H+ + NADPH + O2 + pregnenolone -> 21-hydroxypregnenolone + H2O + NADP+  (cytosol)
   Genes: CYP21A2 Closed in the default model.

11. Formation of 11-deoxycorticosterone, EC 1.1.1.145, 5.3.3.1
   21-hydroxypregnenolone + NAD+ -> 11-deoxycorticosterone + H+ + NADH  (cytosol)
   Genes: HSD3B1 or HSD3B2

12. MAR01948, EC 1.14.99.10
   17alpha-hydroxypregnenolone + H+ + NADPH + O2 -> 17alpha,21-dihydroxypregnenolone + H2O + NADP+  (cytosol)
   Genes: CYP21A2 Closed in the default model.

13. MAR01949, EC 1.1.1.145, 5.3.3.1
   17alpha,21-dihydroxypregnenolone + NAD+ -> 11-deoxycortisol + H+ + NADH  (cytosol)
   Genes: HSD3B1 or HSD3B2 Closed in the default model.

14. MAR01990, EC 1.14.99.10
   cortisol + H2O + NADP+ -> 21-deoxycortisol + H+ + NADPH + O2  (cytosol)
   Genes: CYP21A2 Closed in the default model.

15. MAR01991, EC 1.14.99.9
   21-deoxycortisol + H2O + NADP+ -> 11beta-hydroxyprogesterone + H+ + NADPH + O2  (cytosol)
   Genes: CYP17A1 Closed in the default model.

16. MAR01992, EC 1.14.99.10
   11beta-hydroxyprogesterone + H+ + NADPH + O2 -> corticosterone + H2O + NADP+  (cytosol)
   Genes: CYP21A2

17. MAR02003, EC 1.1.1.213
   3alpha-hydroxy-5alpha-pregnan-20-one + NADP+ <-> 5alpha-pregnane-3,20-dione + H+ + NADPH  (cytosol)
   Genes: AKR1C2 or AKR1C1 or AKR1C3 or AKR1C4

18. MAR02002, EC 1.3.1.30
   5alpha-pregnane-3,20-dione + NADP+ <-> H+ + NADPH + progesterone  (cytosol)
   Genes: SRD5A3 or SRD5A1 or SRD5A2

19. MAR01993, EC 1.14.15.4
   H+ + NADPH + O2 + progesterone -> 11beta-hydroxyprogesterone + H2O + NADP+  (cytosol)
   Genes: CYP11B1 or CYP11B2

20. MAR02007, EC 1.14.99.10
   H+ + NADPH + O2 + progesterone -> 11-deoxycorticosterone + H2O + NADP+  (cytosol)
   Genes: CYP21A2
   Evidence: PMID 3487786, 3038528 Closed in the default model.

21. MAR07976
   H+ + NADPH + progesterone -> 20alpha-hydroxy-4-pregnen-3-one + NADP+  (cytosol)
   Genes: AKR1C1

22. MAR10066
   20alpha-hydroxy-4-pregnen-3-one + NAD+ -> H+ + NADH + progesterone  (cytosol)
   Genes: AKR1C1
   Evidence: PMID 11013348, 6935192, 10557352, 8172618 Closed in the default model.

23. MAR02004, EC 1.1.1.50
   5alpha-pregnane-3,20-dione + H+ + NADH <-> allopregnanolone + NAD+  (cytosol)
   Genes: AKR1C4
   Evidence: PMID 12416991

24. MAR02005, EC 1.14.99.10
   allopregnanolone + H+ + NADH + O2 -> 21-hydroxyallopregnanolone + H2O + NAD+  (cytosol)
   Genes: CYP21A2
   Evidence: PMID 12376740

25. MAR02009, EC 1.14.15.4
   11-deoxycorticosterone + H+ + NADPH + O2 -> corticosterone + H2O + NADP+  (mitochondria)
   Genes: CYP11B1 or CYP11B2
   Evidence: PMID 2592361, 1741400 Closed in the default model.

26. MAR02010, EC 1.14.15.5
   corticosterone + H+ + NADPH + O2 -> 18-hydroxycorticosterone + H2O + NADP+  (mitochondria)
   Genes: CYP11B2
   Evidence: PMID 2592361, 2256920 Closed in the default model.

27. MAR02011, EC 1.14.15.5
   18-hydroxycorticosterone + H+ + NADPH + O2 -> aldosterone + 2 H2O + NADP+  (mitochondria)
   Genes: CYP11B2
   Evidence: PMID 2592361, 2256920 Closed in the default model.

28. MAR04766, EC 2.4.1.17
   bilirubin + 2 UDP-glucuronate -> bilirubin-bisglucuronoside + 2 UDP  (endoplasmic reticulum)
   Genes: UGT2B10 or UGT2A3 or UGT2B28 or UGT3A1 or UGT2B4 or UGT1A6 or UGT3A2 or UGT2B7 or UGT2A1 or UGT2B15 or UGT2B17 or UGT2B11 or UGT1A5 or UGT1A9 or UGT1A1 or UGT1A8 or UGT1A10 or UGT1A3 or UGT1A7 or UGT1A4
   Evidence: PMID 10575553, 12920162, 16399341 Closed in the default model.

29. MAR06795, EC 1.11.1.8
   2 3,5-diiodo-L-tyrosine + H2O2 -> dehydroalanine + 2 H2O + thyroxine  (cytosol)
   Genes: TPO Closed in the default model.

30. MAR06796, EC 1.11.1.8
   3,5-diiodo-L-tyrosine + 3-iodo-L-tyrosine + H2O2 -> dehydroalanine + 2 H2O + triiodothyronine  (cytosol)
   Genes: TPO Closed in the default model.

31. MAR07930, EC 5.3.3.1
   NAD+ + pregnenolone -> H+ + NADH + progesterone  (cytosol)
   Genes: HSD3B1 or HSD3B2 Closed in the default model.

32. MAR07934, EC 1.14.15.5
   11-deoxycorticosterone + H+ + NADPH + 2 O2 -> aldosterone + 2 H2O + NADP+  (mitochondria)
   Genes: CYP11B2

33. MAR07936, EC 1.14.99.9
   17alpha-hydroxypregnenolone + H+ + NADPH + 0.5 O2 -> acetaldehyde + dehydroepiandrosterone + H2O + NADP+  (endoplasmic reticulum)
   Genes: CYP17A1 Closed in the default model.

34. MAR07954, EC 5.3.3.1
   dehydroepiandrosterone + NAD+ -> 4-androstene-3,17-dione + H+ + NADH  (endoplasmic reticulum)
   Genes: HSD3B1 or HSD3B2 Closed in the default model.

35. MAR07940
   4-androstene-3,17-dione + NADPH + 2 O2 -> estrone + formate + 2 H2O + NADP+  (endoplasmic reticulum)
   Genes: CYP3A43 or CYP2D6 or CYP3A5 or CYP2C18 or CYP2E1 or CYP2J2 or CYP19A1 or CYP1B1 or CYP2C9 or CYP2C8 or CYP1A1 or CYP1A2 or CYP4B1 or CYP2U1 or CYP3A4 or CYP3A7 or CYP2S1 or CYP4F11 or CYP4Z1 or CYP4F12 or CYP4X1 or CYP4F8 or CYP2B6 or CYP2F1 or CYP2A13 or CYP2A7 or CYP2A6 or CYP3A7-CYP3A51P Closed in the default model.

36. MAR07962, EC 2.4.1.17
   estrone + UDP-glucuronate -> estrone-glucuronide + UDP  (endoplasmic reticulum)
   Genes: UGT1A1 or UGT1A8 or UGT1A10 Closed in the default model.

37. MAR07968, EC 1.1.1.62, 1.1.1.64
   estrone + H+ + NADH -> estradiol-17beta + NAD+  (endoplasmic reticulum)
   Genes: HSD17B6 or HSD17B2 or HSD17B1 or HSD17B7 or HSD17B12 or HSD17B11 or HSD17B8 Closed in the default model.

38. MAR07648, EC 2.4.1.17
   estradiol-17beta + UDP-glucuronate -> estradiol-17beta 3-glucuronide + UDP  (endoplasmic reticulum)
   Genes: UGT2B10 or UGT2A3 or UGT2B28 or UGT3A1 or UGT2B4 or UGT1A6 or UGT3A2 or UGT2B7 or UGT2A1 or UGT2B15 or UGT2B17 or UGT2B11 or UGT1A5 or UGT1A9 or UGT1A1 or UGT1A8 or UGT1A10 or UGT1A3 or UGT1A7 or UGT1A4

39. ESTRr
   estradiol-17beta + H+ + NADPH + O2 -> estriol + H2O + NADP+  (endoplasmic reticulum) Closed in the default model.

40. MAR07984, EC 2.4.1.17
   estriol + UDP-glucuronate -> 16-glucuronide-estriol + UDP  (endoplasmic reticulum)
   Genes: UGT2B28 or UGT2B4 or UGT1A1 or UGT1A8 or UGT1A10

41. MAR02041, EC 1.1.1.62, 1.1.1.64
   estrone [endoplasmic reticulum] + H+ [cytosol] + NADPH [endoplasmic reticulum] -> estradiol-17beta [endoplasmic reticulum] + NADP+ [endoplasmic reticulum]
   Genes: HSD17B6 or HSD17B2 or HSD17B1 or HSD17B7 or HSD17B12 or HSD17B11 or HSD17B8
   Evidence: PMID 19027824 Closed in the default model.

42. Testicular 17-Beta-Hydroxysteroid Dehydrogenase, EC 1.1.1.62
   estrone + H+ + NADPH -> estradiol-17beta + NADP+  (endoplasmic reticulum)
   Genes: HSD17B7
   Evidence: PMID 12732193

43. MAR07955, EC 1.1.1.239
   4-androstene-3,17-dione + H+ + NADH -> NAD+ + testosterone  (endoplasmic reticulum)
   Genes: HSD17B6 or HSD17B2 or HSD17B8 Closed in the default model.

44. MAR07941
   NADPH + 2 O2 + testosterone -> estradiol-17beta + formate + 2 H2O + NADP+  (endoplasmic reticulum)
   Genes: CYP3A43 or CYP2D6 or CYP3A5 or CYP2C18 or CYP2E1 or CYP2J2 or CYP19A1 or CYP1B1 or CYP2C9 or CYP2C8 or CYP1A1 or CYP1A2 or CYP4B1 or CYP2U1 or CYP3A4 or CYP3A7 or CYP2S1 or CYP4F11 or CYP4Z1 or CYP4F12 or CYP4X1 or CYP4F8 or CYP2B6 or CYP2F1 or CYP2A13 or CYP2A7 or CYP2A6 or CYP3A7-CYP3A51P Closed in the default model.

45. MAR07957, EC 1.14.14.1
   H+ + NADPH + O2 + testosterone -> 19-hydroxytestosterone + H2O + NADP+  (endoplasmic reticulum)
   Genes: CYP3A43 or CYP2D6 or CYP3A5 or CYP2C18 or CYP2E1 or CYP2J2 or CYP19A1 or CYP1B1 or CYP2C9 or CYP2C8 or CYP1A1 or CYP1A2 or CYP4B1 or CYP2U1 or CYP3A4 or CYP3A7 or CYP2C19 or CYP2S1 or CYP4F11 or CYP4Z1 or CYP4F12 or CYP4X1 or CYP4F8 or CYP2B6 or CYP2F1 or CYP2A13 or CYP2A7 or CYP2A6 or CYP3A7-CYP3A51P Closed in the default model.

46. MAR07958, EC 1.14.14.1
   H+ + NADPH + O2 + testosterone -> 6beta-hydroxytestosterone + H2O + NADP+  (endoplasmic reticulum)
   Genes: CYP3A7 or CYP3A7-CYP3A51P Closed in the default model.

47. MAR07959, EC 2.4.1.17
   testosterone + UDP-glucuronate -> testosterone glucuronide + UDP  (endoplasmic reticulum)
   Genes: UGT2B28 or UGT2B7 or UGT2B17 or UGT1A1 or UGT1A8 or UGT1A10

48. MAR07939, EC 5.3.3.1
   17alpha-hydroxypregnenolone + NAD+ -> 17alpha-hydroxyprogesterone + H+ + NADH  (endoplasmic reticulum)
   Genes: HSD3B1 or HSD3B2 Closed in the default model.

49. MAR07928, EC 1.14.99.10
   17alpha-hydroxyprogesterone + H+ + NADPH + O2 -> 11-deoxycortisol + H2O + NADP+  (endoplasmic reticulum)
   Genes: CYP21A2

50. MAR07938, EC 1.14.99.9
   17alpha-hydroxyprogesterone + H+ + NADPH + 0.5 O2 -> 4-androstene-3,17-dione + acetaldehyde + H2O + NADP+  (endoplasmic reticulum)
   Genes: CYP17A1 Closed in the default model.

51. MAR07942, EC 1.1.1.146
   cortisone + H+ + NADPH -> cortisol + NADP+  (endoplasmic reticulum)
   Genes: HSD11B1 Closed in the default model.

52. RE2768R, EC 2.3.1.65
   cortisol + H+ + NADPH -> 11beta-hydroxyandrost-4-ene-3,17-dione + acetaldehyde + H2O + NADP+  (endoplasmic reticulum)
   Genes: CYP17A1
   Evidence: PMID 10049998

53. MAR07943, EC 1.1.1.-
   cortisone + H+ + NADH -> cortisol + NAD+  (endoplasmic reticulum)
   Genes: HSD11B2 Closed in the default model.

54. MAR07945, EC 3.1.6.2
   estrone 3-sulfate + H2O -> estrone + H+ + sulfate  (endoplasmic reticulum)
   Genes: STS Closed in the default model.

55. MAR07948, EC 3.1.6.2
   H2O + pregnenolone sulfate -> H+ + pregnenolone + sulfate  (endoplasmic reticulum)
   Genes: STS Closed in the default model.

56. MAR07931, EC 5.3.3.1
   NAD+ + pregnenolone -> H+ + NADH + progesterone  (endoplasmic reticulum)
   Genes: HSD3B1 or HSD3B2 Closed in the default model.

57. MAR07932, EC 1.14.99.10
   H+ + NADPH + O2 + progesterone -> 11-deoxycorticosterone + H2O + NADP+  (endoplasmic reticulum)
   Genes: CYP21A2 Closed in the default model.

58. MAR07937, EC 1.14.99.9
   H+ + NADPH + O2 + progesterone -> 17alpha-hydroxyprogesterone + H2O + NADP+  (endoplasmic reticulum)
   Genes: CYP17A1 Closed in the default model.

59. MAR07950, EC 3.1.6.2
   cholesterol-sulfate + H2O -> cholesterol + H+ + sulfate  (endoplasmic reticulum)
   Genes: STS Closed in the default model.

60. MAR07952, EC 3.1.6.2
   dehydroepiandrosterone sulfate + H2O -> dehydroepiandrosterone + H+ + sulfate  (endoplasmic reticulum)
   Genes: STS Closed in the default model.

61. MAR07965, EC 2.4.1.17
   androsterone + UDP-glucuronate -> androsterone-glucuronide + UDP  (endoplasmic reticulum)
   Genes: UGT2B28 or UGT2B7 or UGT2B17 or UGT1A1 or UGT1A8 or UGT1A10

62. MAR07970, EC 1.1.1.270
   androsterone + H+ + NADPH + 1.5 O2 -> 16alpha-hydroxydehydroepiandrosterone + 2 H2O + NADP+  (endoplasmic reticulum)
   Genes: HSD17B7

63. MAR07971, EC 5.3.3.1
   16alpha-hydroxydehydroepiandrosterone + H+ + NADH -> 5alpha-androstane-3,17-dione + H2O + NAD+  (endoplasmic reticulum)
   Genes: HSD3B1 or HSD3B2

64. MAR07972, EC 5.3.3.1
   16alpha-hydroxydehydroepiandrosterone + H+ + NADPH -> 5alpha-androstane-3,17-dione + H2O + NADP+  (endoplasmic reticulum)
   Genes: HSD3B1 or HSD3B2 Closed in the default model.

65. MAR07973, EC 5.3.3.1
   17alpha-hydroxypregnenolone + NAD+ -> 17alpha-hydroxyprogesterone + H+ + NADH  (cytosol)
   Genes: HSD3B1 or HSD3B2 Closed in the default model.

66. MAR01989, EC 1.14.15.4
   17alpha-hydroxyprogesterone + H+ + NADPH + O2 -> 21-deoxycortisol + H2O + NADP+  (cytosol)
   Genes: CYP11B1 or CYP11B2 Closed in the default model.

67. MAR07974, EC 2.8.2.14
   5-alpha-dihydrotestosterone + PAPS -> 5alpha-dihydrotestosterone-sulfate + H+ + PAP  (cytosol)
   Genes: SULT2A1

68. MAR07978, EC 2.8.2.14
   PAPS + testosterone -> H+ + PAP + testosterone sulfate  (cytosol)
   Genes: SULT2A1

69. MAR07980, EC 2.4.1.17
   etiocholanolone + UDP-glucuronate -> etiocholan-3alpha-ol-17-one 3-glucuronide + UDP  (endoplasmic reticulum)
   Genes: UGT1A1 or UGT1A8 or UGT1A10

70. MAR07987, EC 2.4.1.17
   5-alpha-dihydrotestosterone + UDP-glucuronate -> 5alpha-dihydrotestosterone-glucuronide + UDP  (endoplasmic reticulum)
   Genes: UGT2B28 or UGT2B4 or UGT1A1 or UGT1A8 or UGT1A10

71. UDP-Glucuronosyltransferase 1-10 Precursor, Microsomal, EC 2.4.1.17
   bilirubin + UDP-glucuronate <-> bilirubin-monoglucuronoside + UDP  (endoplasmic reticulum)
   Genes: UGT1A8
   Evidence: PMID 7945246

72. Hydroxylation of Androst-4-Ene-3, 17-Dione, EC 1.14.14.1
   4-androstene-3,17-dione + H+ + NADPH + O2 -> H2O + NADP+ + 19-Hydroxyandrost-4-Ene-3,17-Dione  (cytosol)
   Genes: CYP2D6
   Evidence: PMID 21962087 Closed in the default model.

73. ESTR2r, EC 6.2.1.2
   16alpha-hydroxyestrone + H+ + NADH -> estriol + NAD+  (endoplasmic reticulum) Closed in the default model.

Subsystem: Steroid metabolism